Path2Models BMID000000140867: Retinol metabolism
Organism: Gluconobacter oxydans (strain 621H)
3 reactions and 4 genes.
The model assigns no subsystems; reactions are grouped by the KEGG pathway of their KEGG reaction, so a group may be only a fragment of its pathway. Arrows are two-way because the pipeline did not curate directions.

reaction | equation | compartment | EC | gene rule | PMID
retinol:NAD+ oxidoreductase | H(+) + NADH(2-) + retinal ⇌ all-trans-retinol + NAD(+) | intracellular | 1.1.1.1, 1.1.1.105 | GOX0313 or GOX0314 or GOX2018 | -
retinol: NADP+ oxidoreductase | H(+) + retinal + NADPH ⇌ all-trans-retinol + NADP(+) | intracellular | 1.1.1.-, 1.1.1.105, 1.1.1.300 | GOX0313 or GOX0314 or GOX2018 | -
retinyl-palmitate palmitohydrolase | H2O + all-trans-retinyl palmitate ⇌ H(+) + palmitate + all-trans-retinol | intracellular | 3.1.1.-, 3.1.1.1, 3.1.1.13, 3.1.1.21, 3.1.1.3, 3.1.1.64 | MetaCyc_GHB3_2017_MONOMER | -

Genes: GOX0313, GOX0314, GOX2018, MetaCyc_GHB3_2017_MONOMER